One subsystem of AGORA2 Fusobacterium periodonticum 1 1 41FAA, a genome-scale metabolic model of Fusobacterium periodonticum 1 1 41FAA, version 2.01: 8 reactions and 7 genes.

reaction | equation | compartment | EC | gene rule | PMID
Amylomaltase (maltotriose) | Maltose + maltotriose → D-glucose + Maltotetraose | cytosol | 2.4.1.25 | 469621.3.peg.417 | -
Amylomaltase (maltotetraose) | Maltose + Maltotetraose → D-glucose + maltopentaose | cytosol | 2.4.1.25 | 469621.3.peg.417 | -
Amylomaltase (maltopentaose) | Maltose + maltopentaose → D-glucose + Maltohexaose | cytosol | 2.4.1.25 | 469621.3.peg.417 | -
Amylomaltase (maltohexaose) | Maltose + Maltohexaose → D-glucose + maltoheptaose | cytosol | 2.4.1.25 | 469621.3.peg.417 | -
beta-fructofuranosidase | H2O + Sucrose 6-phosphate → D-Fructose + D-Glucose 6-phosphate | cytosol | 3.2.1.26 | 469621.3.peg.912 and 469621.3.peg.913 | -
maltose O-acetyltransferase | Acetyl-CoA + Maltose ⇌ Acetyl-maltose + CoA | cytosol | 2.3.1.79 | 469621.3.peg.780 and 469621.3.peg.781 | -
Glycogen phosphorylase | Glycogen + H+ + phosphate ⇌ D-Glucose 1-phosphate + glycogen(n-1) | cytosol | 2.4.1.1 | 469621.3.peg.418 | -
Glycogen synthase ADPGlc | ADP alpha-D-glucoside(2-) + glycogen(n-1) ⇌ ADP + Glycogen | cytosol | 2.4.1.21 | 469621.3.peg.422 | -

Genes: 469621.3.peg.417, 469621.3.peg.912, 469621.3.peg.913, 469621.3.peg.418, 469621.3.peg.422, 469621.3.peg.780, 469621.3.peg.781

Subsystem: Starch and sucrose metabolism